# Cardiolipin Biosynthesis CL(a-13:0/i-22:0/a-15:0/i-21:0)[rac] (SMP0487827)

Organism: Homo sapiens
Category: Metabolite Pathway / Metabolic

## Summary
Cardiolipin (CL) is an important component of the inner mitochondrial membrane where it constitutes about 20% of the total lipid composition. It is essential for the optimal function of numerous enzymes that are involved in mitochondrial energy metabolism (Wikipedia). Cardiolipin biosynthesis occurs mainly in the mitochondria, but there also exists an alternative synthesis route for CDP-diacylglycerol that takes place in the endoplasmic reticulum. This second route may supplement this pathway. All membrane-localized enzymes are coloured dark green in the image. First, dihydroxyacetone phosphate (or glycerone phosphate) from glycolysis is used by the cytosolic enzyme glycerol-3-phosphate dehydrogenase [NAD(+)] to synthesize sn-glycerol 3-phosphate. Second, the mitochondrial outer membrane enzyme glycerol-3-phosphate acyltransferase esterifies an acyl-group to the sn-1 position of sn-glycerol 3-phosphate to form 1-acyl-sn-glycerol 3-phosphate (lysophosphatidic acid or LPA). Third, the enzyme 1-acyl-sn-glycerol-3-phosphate acyltransferase converts LPA into phosphatidic acid (PA or 1,2-diacyl-sn-glycerol 3-phosphate) by esterifying an acyl-group to the sn-2 position of the glycerol backbone. PA is then transferred to the inner mitochondrial membrane to continue cardiolipin synthesis. Fourth, magnesium-dependent phosphatidate cytidylyltransferase catalyzes the conversion of PA into CDP-diacylglycerol. Fifth, CDP-diacylglycerol--glycerol-3-phosphate 3-phosphatidyltransferase synthesizes phosphatidylglycerophosphate (PGP). Sixth, phosphatidylglycerophosphatase and protein-tyrosine phosphatase dephosphorylates PGP to form phosphatidylglycerol (PG). Last, cardiolipin synthase catalyzes the synthesis of cardiolipin by transferring a phosphatidyl group from a second CDP-diacylglycerol to PG. It requires a divalent metal cation cofactor.

## Proteins
Glycerol-3-phosphate dehydrogenase [NAD(+)], cytoplasmic (GPD1, P21695); 1-Acyl-sn-glycerol-3-phosphate acyltransferase epsilon (AGPAT5, Q9NUQ2); Phosphatidate cytidylyltransferase 2 (CDS2, O95674); CDP-diacylglycerol--glycerol-3-phosphate 3-phosphatidyltransferase, mitochondrial (PGS1, Q32NB8); Phosphatidylglycerophosphatase and protein-tyrosine phosphatase 1 (PTPMT1, Q8WUK0); Cardiolipin synthase (CRLS1, Q9UJA2); Glycerol-3-phosphate acyltransferase

## Genes in the diagram
GPAM

## Metabolites
Anteisotridecanoyl-CoA; CDP-DG(a-13:0/i-22:0); CDP-DG(a-15:0/i-21:0); Coenzyme A; Cytidine monophosphate; Cytidine triphosphate; Dihydroxyacetone phosphate; Glycerol 3-phosphate; Hydrogen Ion; Isodocosanoyl-CoA; LysoPA(a-13:0/0:0); NAD; NADH; PA(a-13:0/i-22:0); PG(16:0/16:0); PGP(a-13:0/i-22:0); Phosphate; Pyrophosphate; Water

## Reactions among these elements
1. Dihydroxyacetone phosphate + NADH => Glycerol 3-phosphate + NAD; enzyme: Glycerol-3-phosphate dehydrogenase [NAD(+)], cytoplasmic (GPD1)
2. Anteisotridecanoyl-CoA + Glycerol 3-phosphate => Coenzyme A + LysoPA(a-13:0/0:0); enzyme: Glycerol-3-phosphate acyltransferase (GPAM)
3. LysoPA(a-13:0/0:0) + Isodocosanoyl-CoA => PA(a-13:0/i-22:0) + Coenzyme A; enzyme: 1-Acyl-sn-glycerol-3-phosphate acyltransferase epsilon (AGPAT5)
4. Cytidine triphosphate + PA(a-13:0/i-22:0) => Pyrophosphate + CDP-DG(a-13:0/i-22:0); enzyme: Phosphatidate cytidylyltransferase 2 (CDS2)
5. CDP-DG(a-13:0/i-22:0) + Glycerol 3-phosphate => PGP(a-13:0/i-22:0) + Cytidine monophosphate; enzyme: CDP-diacylglycerol--glycerol-3-phosphate 3-phosphatidyltransferase, mitochondrial (PGS1)

## References
PMID 16678169, PMID 21173190, PMID 22409430, PMID 18238778, PMID 24549054, PMID 7772607, PMID 14702039, PMID 17974005